Cardiolipin Biosynthesis CL(i-13:0/a-21:0/i-19:0/i-12:0) (SMP0056474, PW057392)

Organism: Homo sapiens
Category: Disease

Reactions and transport
1. NADH + Dihydroxyacetone phosphate + Hydrogen Ion => NAD + Glycerol 3-phosphate; catalysed by Glycerol-3-phosphate dehydrogenase [NAD(+)], cytoplasmic (GPD1)
2. Isotridecanoyl-CoA + Glycerol 3-phosphate => Coenzyme A + LPA(i-13:0/0:0); catalysed by Glycerol-3-phosphate acyltransferase 1, mitochondrial (GPAM)
3. LPA(i-13:0/0:0) + Anteisoheneicosanoyl-CoA => Coenzyme A + PA(i-13:0/a-21:0); catalysed by 1-acyl-sn-glycerol-3-phosphate acyltransferase epsilon (AGPAT5)
4. Cytidine triphosphate + PA(i-13:0/a-21:0) => Pyrophosphate + CDP-DG(i-13:0/a-21:0); catalysed by Phosphatidate cytidylyltransferase 2 (CDS2); EC 2.7.7.41
5. CDP-DG(i-13:0/a-21:0) + Glycerol 3-phosphate => Cytidine monophosphate + PGP(i-13:0/a-21:0); catalysed by CDP-diacylglycerol--glycerol-3-phosphate 3-phosphatidyltransferase, mitochondrial (PGS1); EC 2.7.8.5
6. PGP(i-13:0/a-21:0) + Water => PG(i-13:0/a-21:0) + Phosphate; catalysed by Phosphatidylglycerophosphatase and protein-tyrosine phosphatase 1 (PTPMT1)
7. PG(i-13:0/a-21:0) + CDP-DG(i-19:0/i-12:0) => CL(i-13:0/a-21:0/i-19:0/i-12:0) + Cytidine monophosphate; catalysed by Cardiolipin synthase (CRLS1)

Linked pathways
Glycolysis via Dihydroxyacetone phosphate

Proteins
Phosphatidate cytidylyltransferase 2 (CDS2, O95674); Cardiolipin synthase (CRLS1, Q9UJA2); CDP-diacylglycerol--glycerol-3-phosphate 3-phosphatidyltransferase, mitochondrial (PGS1, Q32NB8); Glycerol-3-phosphate acyltransferase 1, mitochondrial (GPAM, Q9HCL2); Glycerol-3-phosphate dehydrogenase [NAD(+)], cytoplasmic (GPD1, P21695); Phosphatidylglycerophosphatase and protein-tyrosine phosphatase 1 (PTPMT1, Q8WUK0); 1-acyl-sn-glycerol-3-phosphate acyltransferase epsilon (AGPAT5, Q9NUQ2)

Metabolites
Anteisoheneicosanoyl-CoA; CDP-DG(i-13:0/a-21:0); CDP-DG(i-19:0/i-12:0); CL(i-13:0/a-21:0/i-19:0/i-12:0); Coenzyme A; Cytidine monophosphate; Cytidine triphosphate; Dihydroxyacetone phosphate; Glycerol 3-phosphate; Hydrogen Ion; Isotridecanoyl-CoA; LPA(i-13:0/0:0); NAD; NADH; PA(i-13:0/a-21:0); PG(i-13:0/a-21:0); PGP(i-13:0/a-21:0); Phosphate; Pyrophosphate; Water

Summary
Cardiolipin (CL) is an important component of the inner mitochondrial membrane where it constitutes about 20% of the total lipid composition. It is essential for the optimal function of numerous enzymes that are involved in mitochondrial energy metabolism. (Wikipedia) Cardiolipin biosynthesis occurs mainly in the mitochondria, but there also exists an alternative synthesis route for CDP-diacylglycerol that takes place in the endoplasmic reticulum. This second route may supplement this pathway. All membrane-localized enzymes are coloured dark green in the image. First, dihydroxyacetone phosphate (or glycerone phosphate) from glycolysis is used by the cytosolic enzyme glycerol-3-phosphate dehydrogenase [NAD(+)] to synthesize sn-glycerol 3-phosphate. Second, the mitochondrial outer membrane enzyme glycerol-3-phosphate acyltransferase esterifies an acyl-group to the sn-1 position of sn-glycerol 3-phosphate to form 1-acyl-sn-glycerol 3-phosphate (lysophosphatidic acid or LPA). Third, the enzyme 1-acyl-sn-glycerol-3-phosphate acyltransferase converts LPA into phosphatidic acid (PA or 1,2-diacyl-sn-glycerol 3-phosphate) by esterifying an acyl-group to the sn-2 position of the glycerol backbone. PA is then transferred to the inner mitochondrial membrane to continue cardiolipin synthesis. Fourth, magnesium-dependent phosphatidate cytidylyltransferase catalyzes the conversion of PA into CDP-diacylglycerol. Fifth, CDP-diacylglycerol--glycerol-3-phosphate 3-phosphatidyltransferase synthesizes phosphatidylglycerophosphate (PGP). Sixth, phosphatidylglycerophosphatase and protein-tyrosine phosphatase dephosphorylates PGP to form phosphatidylglycerol (PG). Last, cardiolipin synthase catalyzes the synthesis of cardiolipin by transferring a phosphatidyl group from a second CDP-diacylglycerol to PG. It requires a divalent metal cation cofactor. Newly synthesized cardiolipins undergo remodeling, a process carried out by the enzyme tafazzin. A mutated tafazzin gene disrupts this post-synthetic remodeling and causes Barth syndrome (BTHS), an X-linked human disease (PMID: 16973164). BTHS patients seem to lack acyl specificity and consequently, many potential cardiolipin species can exist (PMID: 16226238).

References
PMID 16678169, PMID 21173190, PMID 22409430, PMID 18238778, PMID 16460752, PMID 24549054, PMID 7772607, PMID 14702039, PMID 17974005